One subsystem of 214851.0 (lanl/friendlyNets), a genome-scale metabolic model of Subdoligranulum variabile: 5 reactions and 3 genes.
The model file names no subsystems; reactions are grouped by the subsystem or pathway that their identifiers have in BiGG, VMH, KEGG or MetaCyc, so a group may be only a fragment of its pathway.

1. sn-Glycero-3-phosphocholine glycerophosphohydrolase, EC 3.1.4.2, 3.1.4.46
   Glycerophosphocholine + H2O -> Choline + H+ + Glycerol-3-phosphate  (cytosol)
   Genes: WP_007045631.1 or WP_007047357.1

2. sn-Glycerol-3-phosphate:NADP+ 2-oxidoreductase, EC 1.1.1.94
   NADP + Glycerol-3-phosphate <-> Glycerone-phosphate + NADPH + H+  (cytosol)
   Genes: WP_007045855.1

3. sn-Glycerol-3-phosphate:NAD+ 2-oxidoreductase, EC 1.1.1.8, 1.1.1.94
   NAD + Glycerol-3-phosphate <-> NADH + H+ + Glycerone-phosphate  (cytosol)
   Genes: WP_007045855.1

4. CDPglycerol phosphoglycerohydrolase, EC 3.6.1.16
   CMP + 2 H+ + Glycerol-3-phosphate -> H2O + CDPglycerol  (cytosol)

5. sn-Glycero-3-phosphoethanolamine glycerophosphohydrolase, EC 3.1.4.2, 3.1.4.46
   H2O + Glycerophosphoethanolamine -> Aminoethanol + H+ + Glycerol-3-phosphate  (cytosol)
   Genes: WP_007045631.1 or WP_007047357.1

Genes: WP_007045855.1, WP_007045631.1, WP_007047357.1

Subsystem: Glycerophospholipid metabolism